A KEGG organism pathway
Organism: Azoarcus sp. DD4 (Prokaryotes > Bacteria > Betaproteobacteria > Azoarcus)
Derived from the reference map by orthology, which does not show that the pathway is active here.

[Reaction sequence 1]
1. Pyruvate => (S)-2-Acetolactate. (S)-2-Acetolactate + CO2 <=> 2 Pyruvate (R00226, EC 2.2.1.6). Catalysed by acetolactate synthase I/II/III large subunit: ilvB (CJ010_06270), CJ010_15405, CJ010_16565, ilvB (CJ010_19450); acetolactate synthase I/III small subunit: CJ010_06275, CJ010_19455.
2. (S)-2-Acetolactate <=> 3-Hydroxy-3-methyl-2-oxobutanoic acid (R05071, EC 1.1.1.86). Catalysed by ketol-acid reductoisomerase: CJ010_19460.
3. 3-Hydroxy-3-methyl-2-oxobutanoic acid => (R)-2,3-Dihydroxy-3-methylbutanoate. (R)-2,3-Dihydroxy-3-methylbutanoate + NADP+ <=> 3-Hydroxy-3-methyl-2-oxobutanoic acid + NADPH + H+ (R04440, EC 1.1.1.86). Catalysed by ketol-acid reductoisomerase: CJ010_19460.
* Alternative to steps 2-3: (S)-2-Acetolactate => (R)-2,3-Dihydroxy-3-methylbutanoate. (R)-2,3-Dihydroxy-3-methylbutanoate + NADP+ <=> (S)-2-Acetolactate + NADPH + H+ (R04439, EC 1.1.1.86). Catalysed by ketol-acid reductoisomerase: CJ010_19460.
4. (R)-2,3-Dihydroxy-3-methylbutanoate => 3-Methyl-2-oxobutanoic acid. (R)-2,3-Dihydroxy-3-methylbutanoate <=> 3-Methyl-2-oxobutanoic acid + H2O (R04441, EC 4.2.1.9). Catalysed by dihydroxy-acid dehydratase: CJ010_04045.
5. 3-Methyl-2-oxobutanoic acid <=> L-Valine. L-Valine + 2-Oxoglutarate <=> 3-Methyl-2-oxobutanoic acid + L-Glutamate (R01214, EC 2.6.1.42). Catalysed by branched-chain amino acid aminotransferase: CJ010_00955, CJ010_17460.
6. New starting compound: 2-Oxobutanoate => (S)-2-Aceto-2-hydroxybutanoate. Pyruvate + 2-Oxobutanoate <=> (S)-2-Aceto-2-hydroxybutanoate + CO2 (R08648, EC 2.2.1.6). Catalysed by acetolactate synthase I/II/III large subunit: ilvB, CJ010_15405, CJ010_16565; acetolactate synthase I/III small subunit: CJ010_06275, CJ010_19455.
7. (S)-2-Aceto-2-hydroxybutanoate <=> (R)-3-Hydroxy-3-methyl-2-oxopentanoate (R05069, EC 1.1.1.86). Catalysed by ketol-acid reductoisomerase: CJ010_19460.
8. (R)-3-Hydroxy-3-methyl-2-oxopentanoate => (R)-2,3-Dihydroxy-3-methylpentanoate. (R)-2,3-Dihydroxy-3-methylpentanoate + NADP+ <=> (R)-3-Hydroxy-3-methyl-2-oxopentanoate + NADPH + H+ (R05068, EC 1.1.1.86). Catalysed by ketol-acid reductoisomerase: CJ010_19460.
9. (R)-2,3-Dihydroxy-3-methylpentanoate => (S)-3-Methyl-2-oxopentanoic acid. (R)-2,3-Dihydroxy-3-methylpentanoate <=> (S)-3-Methyl-2-oxopentanoic acid + H2O (R05070, EC 4.2.1.9). Catalysed by dihydroxy-acid dehydratase: CJ010_04045.
10. (S)-3-Methyl-2-oxopentanoic acid <=> L-Isoleucine. L-Isoleucine + 2-Oxoglutarate <=> (S)-3-Methyl-2-oxopentanoic acid + L-Glutamate (R02199, EC 2.6.1.42). Catalysed by branched-chain amino acid aminotransferase: CJ010_00955, CJ010_17460.

[Reaction sequence 2]
1. Oxaloacetate + Acetyl-CoA => Citrate. Citrate + CoA <=> Acetyl-CoA + H2O + Oxaloacetate (R00351, EC 2.3.3.1). Catalysed by citrate synthase: gltA (CJ010_09530).
2. Citrate => Isocitrate. Citrate <=> cis-Aconitate + H2O (R01325, EC 4.2.1.3). Catalysed by aconitate hydratase: acnA (CJ010_09420); aconitate hydratase 2 / 2-methylisocitrate dehydratase: acnB (CJ010_09425). Then: Isocitrate <=> cis-Aconitate + H2O (R01900, EC 4.2.1.3). Catalysed by aconitate hydratase: acnA; aconitate hydratase 2 / 2-methylisocitrate dehydratase: acnB. Alternatively: Citrate <=> Isocitrate (R01324, EC 4.2.1.3). Catalysed by aconitate hydratase: acnA; aconitate hydratase 2 / 2-methylisocitrate dehydratase: acnB.
3. Isocitrate => 2-Oxoglutarate. Isocitrate + NADP+ <=> Oxalosuccinate + NADPH + H+ (R01899, EC 1.1.1.42). Catalysed by isocitrate dehydrogenase: CJ010_06895, CJ010_06900. Then: Oxalosuccinate <=> 2-Oxoglutarate + CO2 (R00268, EC 1.1.1.42). Catalysed by isocitrate dehydrogenase: CJ010_06895, CJ010_06900. Alternatively: Isocitrate + NADP+ <=> 2-Oxoglutarate + CO2 + NADPH + H+ (R00267, EC 1.1.1.42). Catalysed by isocitrate dehydrogenase: CJ010_06895, CJ010_06900.

[Reaction sequence 3]
1. L-Glutamate => N-Acetyl-L-glutamate. Acetyl-CoA + L-Glutamate <=> CoA + N-Acetyl-L-glutamate (R00259, EC 2.3.1.1). Catalysed by glutamate N-acetyltransferase / amino-acid N-acetyltransferase: CJ010_05390; amino-acid N-acetyltransferase: CJ010_17740.
2. N-Acetyl-L-glutamate => N-Acetyl-L-glutamate 5-phosphate. ATP + N-Acetyl-L-glutamate <=> ADP + N-Acetyl-L-glutamate 5-phosphate (R02649, EC 2.7.2.8). Catalysed by acetylglutamate kinase: argB (CJ010_19945).
3. N-Acetyl-L-glutamate 5-phosphate => N-Acetyl-L-glutamate 5-semialdehyde. N-Acetyl-L-glutamate 5-semialdehyde + Orthophosphate + NADP+ <=> N-Acetyl-L-glutamate 5-phosphate + NADPH + H+ (R03443, EC 1.2.1.38). Catalysed by N-acetyl-gamma-glutamyl-phosphate reductase: argC (CJ010_24580).
4. N-Acetyl-L-glutamate 5-semialdehyde => N-Acetylornithine. N-Acetylornithine + 2-Oxoglutarate <=> N-Acetyl-L-glutamate 5-semialdehyde + L-Glutamate (R02283, EC 2.6.1.11). Catalysed by acetylornithine/N-succinyldiaminopimelate aminotransferase: CJ010_07365, CJ010_13860.
5. N-Acetylornithine => L-Ornithine. N-Acetylornithine + L-Glutamate <=> L-Ornithine + N-Acetyl-L-glutamate (R02282, EC 2.3.1.35). Catalysed by glutamate N-acetyltransferase / amino-acid N-acetyltransferase: CJ010_05390.

[Reaction sequence 4]
1. 3-Methyl-2-oxobutanoic acid + Acetyl-CoA => alpha-Isopropylmalate. alpha-Isopropylmalate + CoA <=> Acetyl-CoA + 3-Methyl-2-oxobutanoic acid + H2O (R01213, EC 2.3.3.13). Catalysed by 2-isopropylmalate synthase: CJ010_19490, leuA (CJ010_21340).
2. alpha-Isopropylmalate => (2R,3S)-3-Isopropylmalate. alpha-Isopropylmalate <=> 2-Isopropylmaleate + H2O (R03968, EC 4.2.1.33). Catalysed by 3-isopropylmalate/(R)-2-methylmalate dehydratase large subunit: leuC (CJ010_06295); 3-isopropylmalate/(R)-2-methylmalate dehydratase small subunit: leuD (CJ010_06300). Then: (2R,3S)-3-Isopropylmalate <=> 2-Isopropylmaleate + H2O (R04001, EC 4.2.1.33). Catalysed by 3-isopropylmalate/(R)-2-methylmalate dehydratase large subunit: leuC; 3-isopropylmalate/(R)-2-methylmalate dehydratase small subunit: leuD.
3. (2R,3S)-3-Isopropylmalate => 4-Methyl-2-oxopentanoate. (2R,3S)-3-Isopropylmalate + NAD+ <=> (2S)-2-Isopropyl-3-oxosuccinate + NADH + H+ (R04426, EC 1.1.1.85). Catalysed by 3-isopropylmalate dehydrogenase: leuB (CJ010_06305). Then: 4-Methyl-2-oxopentanoate + CO2 <=> (2S)-2-Isopropyl-3-oxosuccinate (R01652). Non-enzymatic.

[Reaction sequence 5 (genes listed for only part of it)]
1. Pyruvate => (R)-2-Methylmalate. Reaction R07399. No gene is listed for this step.
2. (R)-2-Methylmalate => 2-Methylmaleate. (R)-2-Methylmalate <=> 2-Methylmaleate + H2O (R03896, EC 4.2.1.35). Catalysed by 3-isopropylmalate/(R)-2-methylmalate dehydratase large subunit: leuC; 3-isopropylmalate/(R)-2-methylmalate dehydratase small subunit: leuD.
3. 2-Methylmaleate => D-erythro-3-Methylmalate. 2-Methylmaleate + H2O <=> D-erythro-3-Methylmalate (R03898, EC 4.2.1.35). Catalysed by 3-isopropylmalate/(R)-2-methylmalate dehydratase large subunit: leuC; 3-isopropylmalate/(R)-2-methylmalate dehydratase small subunit: leuD.
4. D-erythro-3-Methylmalate => 2-Oxobutanoate. 2-Oxobutanoate + CO2 + NADH + H+ <=> D-erythro-3-Methylmalate + NAD+ (R00994, EC 1.1.1.85). Catalysed by 3-isopropylmalate dehydrogenase: leuB.

[Further reactions]
* L-Aspartate => 4-Phospho-L-aspartate. ATP + L-Aspartate <=> ADP + 4-Phospho-L-aspartate (R00480, EC 2.7.2.4). Catalysed by aspartate kinase: CJ010_19255.
* 4-Phospho-L-aspartate => L-Aspartate 4-semialdehyde. L-Aspartate 4-semialdehyde + Orthophosphate + NADP+ <=> 4-Phospho-L-aspartate + NADPH + H+ (R02291, EC 1.2.1.11). Catalysed by aspartate-semialdehyde dehydrogenase: asd (CJ010_06310).
* 2-Oxoglutarate <=> L-Glutamate. L-Alanine + 2-Oxoglutarate <=> Pyruvate + L-Glutamate (R00258, EC 2.6.1.2). Catalysed by alanine-synthesizing transaminase: CJ010_13300.
* 2-Oxoglutarate => Succinyl-CoA. 2-Oxoglutarate + CoA + NAD+ <=> Succinyl-CoA + CO2 + NADH + H+ (R08549, EC 1.2.1.105). Catalysed by 2-oxoglutarate dehydrogenase E1 component: CJ010_09535; dihydrolipoyl dehydrogenase: lpdA (CJ010_08575), lpdA (CJ010_09545); 2-oxoglutarate dehydrogenase E2 component (dihydrolipoamide succinyltransferase): CJ010_09540.
* 2-Oxoadipate => Glutaryl-CoA. 2-Oxoadipate + CoA + NAD+ <=> Glutaryl-CoA + CO2 + NADH + H+ (R01933, EC 1.2.1.-). Catalysed by dihydrolipoyl dehydrogenase: lpdA; 2-oxoglutarate dehydrogenase E2 component (dihydrolipoamide succinyltransferase): CJ010_09540.
* Pyruvate => Acetyl-CoA. Pyruvate + CoA + NAD+ <=> Acetyl-CoA + CO2 + NADH + H+ (R00209, EC 1.2.1.104). Catalysed by pyruvate dehydrogenase E1 component subunit alpha: pdhA (CJ010_08215); pyruvate dehydrogenase E1 component subunit beta: CJ010_08220; pyruvate dehydrogenase E1 component: aceE (CJ010_04215), aceE (CJ010_08585); dihydrolipoyl dehydrogenase: lpdA; pyruvate dehydrogenase E2 component (dihydrolipoyllysine-residue acetyltransferase): CJ010_04210, CJ010_08225, aceF (CJ010_08580).
* 3-Methyl-2-oxobutanoic acid => 2-Methylpropanoyl-CoA. 3-Methyl-2-oxobutanoic acid + CoA + NAD+ <=> 2-Methylpropanoyl-CoA + CO2 + NADH + H+ (R01210, EC 1.2.1.25). Catalysed by dihydrolipoyl dehydrogenase: lpdA.
* 2-Oxobutanoate <=> (S)-2-Aminobutanoate. (S)-2-Aminobutanoate + 2-Oxoglutarate <=> 2-Oxobutanoate + L-Glutamate (R10991, EC 2.6.1.42). Catalysed by branched-chain amino acid aminotransferase: CJ010_00955, CJ010_17460.
* (S)-3-Methyl-2-oxopentanoic acid => (S)-2-Methylbutanoyl-CoA. (S)-3-Methyl-2-oxopentanoic acid + CoA + NAD+ <=> (S)-2-Methylbutanoyl-CoA + CO2 + NADH + H+ (R03171, EC 1.2.1.25). Catalysed by dihydrolipoyl dehydrogenase: lpdA.
* alpha-Isopropylmalate => (2R,3S)-3-Isopropylmalate. (2R,3S)-3-Isopropylmalate <=> alpha-Isopropylmalate (R10170, EC 4.2.1.33). Catalysed by 3-isopropylmalate/(R)-2-methylmalate dehydratase large subunit: leuC; 3-isopropylmalate/(R)-2-methylmalate dehydratase small subunit: leuD.
* (2R,3S)-3-Isopropylmalate => 4-Methyl-2-oxopentanoate. (2R,3S)-3-Isopropylmalate + NAD+ <=> 4-Methyl-2-oxopentanoate + CO2 + NADH + H+ (R10052, EC 1.1.1.85). Catalysed by 3-isopropylmalate dehydrogenase: leuB.
* 4-Methyl-2-oxopentanoate <=> L-Leucine. L-Leucine + 2-Oxoglutarate <=> 4-Methyl-2-oxopentanoate + L-Glutamate (R01090, EC 2.6.1.42). Catalysed by branched-chain amino acid aminotransferase: CJ010_00955, CJ010_17460.
* 4-Methyl-2-oxopentanoate => 3-Methylbutanoyl-CoA. 4-Methyl-2-oxopentanoate + CoA + NAD+ <=> 3-Methylbutanoyl-CoA + CO2 + NADH + H+ (R01651, EC 1.2.1.25). Catalysed by dihydrolipoyl dehydrogenase: lpdA.
* 2-(2'-Methylthio)ethylmalic acid <=> 3-(2'-Methylthio)ethylmalic acid (R08620, EC 4.2.1.170). Catalysed by 3-isopropylmalate/(R)-2-methylmalate dehydratase large subunit: leuC.
* Links 2-Oxo-5-methylthiopentanoic acid and Homomethionine. 2-Oxo-5-methylthiopentanoic acid + L-Amino acid <=> Homomethionine + 2-Oxo acid (R08622, EC 2.6.1.-). Catalysed by branched-chain amino acid aminotransferase: CJ010_00955, CJ010_17460.
* 2-(3'-Methylthio)propylmalic acid <=> 3-(3'-Methylthio)propylmalic acid (R08624, EC 4.2.1.170). Catalysed by 3-isopropylmalate/(R)-2-methylmalate dehydratase large subunit: leuC.
* Links 2-Oxo-6-methylthiohexanoic acid and Dihomomethionine. 2-Oxo-6-methylthiohexanoic acid + L-Amino acid <=> Dihomomethionine + 2-Oxo acid (R08626, EC 2.6.1.-). Catalysed by branched-chain amino acid aminotransferase: CJ010_00955, CJ010_17460.
* 2-(4'-Methylthio)butylmalic acid <=> 3-(4'-Methylthio)butylmalic acid (R08628, EC 4.2.1.170). Catalysed by 3-isopropylmalate/(R)-2-methylmalate dehydratase large subunit: leuC.
* 2-(5'-Methylthio)pentylmalic acid <=> 3-(5'-Methylthio)pentylmalic acid (R08634, EC 4.2.1.170). Catalysed by 3-isopropylmalate/(R)-2-methylmalate dehydratase large subunit: leuC.
* 2-(6'-Methylthio)hexylmalic acid <=> 3-(6'-Methylthio)hexylmalic acid (R08641, EC 4.2.1.170). Catalysed by 3-isopropylmalate/(R)-2-methylmalate dehydratase large subunit: leuC.
* 2-(7'-Methylthio)heptylmalic acid <=> 3-(7'-Methylthio)heptylmalic acid (R08645, EC 4.2.1.170). Catalysed by 3-isopropylmalate/(R)-2-methylmalate dehydratase large subunit: leuC.

This pathway is 2-Oxocarboxylic acid metabolism - Azoarcus sp. DD4.
KEGG pathway azr01210
Class: Pathway map

[Modules complete in this genome]
* Valine/isoleucine biosynthesis, pyruvate => valine / 2-oxobutanoate => isoleucine (M00019)
* Ornithine biosynthesis, glutamate => ornithine (M00028)
* Citrate cycle, first carbon oxidation, oxaloacetate => 2-oxoglutarate (M00010)
* Citrate cycle, second carbon oxidation, 2-oxoglutarate => oxaloacetate (M00011)
* Leucine biosynthesis, 2-oxoisovalerate => 2-oxoisocaproate (M00432)
* Pyruvate oxidation, pyruvate => acetyl-CoA (M00307)
